One subsystem of Gut microbiome atlas model msp_0543c, a genome-scale metabolic model of Alistipes sp. CHKCI003 (metagenomic species pangenome msp_0543c): 4 reactions.
The model file names no subsystems; reactions are grouped by the subsystem or pathway that their identifiers have in BiGG, VMH, KEGG or MetaCyc, so a group may be only a fragment of its pathway.

reaction | equation | compartment | EC | gene rule | PMID
L-Glutamate racemase | L-Glutamate ⇌ D-Glutamate | cytosol | 5.1.1.3 | - | -
UDP-N-acetylmuramoyl-L-alanine:D-glutamate ligase(ADP-forming) | ATP + D-Glutamate + UDP-N-acetylmuramoyl-L-alanine → ADP + Phosphate + H+ + UDP-N-acetylmuramoyl-L-alanyl-D-glutamate | cytosol | 6.3.2.9 | - | -
D-Glutamine amidohydrolase | H2O + D-Glutamine → NH3 + D-Glutamate | cytosol | 3.5.1.2, 3.5.1.35, 3.5.1.38 | - | -
UDP-N-acetylmuramate:L-alanine ligase (ADP-forming) | ATP + L-Alanine + UDP-MurNAc → ADP + Phosphate + H+ + UDP-N-acetylmuramoyl-L-alanine | cytosol | 6.3.2.8 | - | -

Subsystem: D-Glutamine and D-glutamate metabolism